Lactobacillus casei T71499 (Tjmoutinho/Lactobacillus): Geraniol degradation
Organism: Lacticaseibacillus casei T71499
3 reactions and 1 gene.
The model file names no subsystems; reactions are grouped by the subsystem or pathway that their identifiers have in BiGG, VMH, KEGG or MetaCyc, so a group may be only a fragment of its pathway.

1. rxn07875, EC 1.2.1.-, 1.2.1.86
   H2O + NAD + Geranial <=> NADH + 2 H+ + Geranic acid  (cytosol)
   Genes: 1051658_._3_._peg_._105

2. rxn07876, EC 1.2.1.-
   H2O + NAD + (R)-(+)-Citronellal <=> NADH + 2 H+ + Citronellate  (cytosol)
   Genes: 1051658_._3_._peg_._105

3. rxn07885, EC 1.2.1.-
   H2O + NAD + (S)-(-)-Citronellal <=> NADH + 2 H+ + Citronellate  (cytosol)
   Genes: 1051658_._3_._peg_._105